SRR9219827.asm1 (Gibbons-Lab/2021_microbiome_course_data): Membrane Lipid Metabolism
Organism: an organism or community that the file does not name
33 reactions and 5 genes.
The model file names no subsystems; reactions are grouped by the subsystem or pathway that their identifiers have in BiGG, VMH, KEGG or MetaCyc, so a group may be only a fragment of its pathway.

1. Acetyl-CoA carboxylase, EC 6.4.1.2
   Acetyl-CoA + ATP + Bicarbonate => ADP + H+ + Malonyl CoA + Phosphate  (cytosol)
   Genes: k141_33_191 or k141_33_192 or (k141_33_191 and k141_33_192)

2. Malonyl-CoA-ACP transacylase, EC 2.3.1.-, 2.3.1.0, 2.3.1.39, 2.3.1.85, 2.3.1.86
   Acyl carrier protein + Malonyl CoA <=> CoA + Malonyl-[acyl-carrier protein]  (cytosol)
   Genes: k141_33_193

3. Acyl-CoA dehydrogenase (hexadecanoyl-CoA), EC 1.3.3.6, 1.3.8.7, 1.3.8.8, 1.3.8.9, 1.3.99.-, 1.3.99.3
   FAD + Palmitoyl-CoA (n-C16:0CoA) <=> FADH2 + Trans-Hexadec-2-enoyl-CoA  (cytosol)

4. 3-cis-2-trans-enoyl-CoA isomerase, EC 5.3.3.8
   Hexadecenoyl-CoA (n-C16:1CoA) <=> Trans-Hexadec-2-enoyl-CoA  (cytosol)
   Genes: k141_29_240

5. 3-hydroxyacyl-CoA dehydratase (3-hydroxyhexadecanoyl-CoA), EC 4.2.1.17, 4.2.1.74
   (S)-3-Hydroxyhexadecanoyl-CoA <=> H2O + Trans-Hexadec-2-enoyl-CoA  (cytosol)
   Genes: k141_29_240

6. Acetyl-CoA:oxalate CoA-transferase
   Acetyl-CoA + Oxalate <=> Acetate + Oxalyl-CoA  (cytosol)
   Genes: k141_32_71

7. 3-cis-2-trans-enoyl-CoA isomerase, EC 5.3.3.8
   Tetradecenoyl-CoA (n-C14:1CoA) <=> Trans-Tetradec-2-enoyl-CoA  (cytosol)
   Genes: k141_29_240

8. 3-hydroxyacyl-CoA dehydratase (3-hydroxytetradecanoyl-CoA), EC 4.2.1.17, 4.2.1.74
   (S)-3-Hydroxytetradecanoyl-CoA <=> H2O + Trans-Tetradec-2-enoyl-CoA  (cytosol)
   Genes: k141_29_240

9. 3-cis-2-trans-enoyl-CoA isomerase, EC 5.3.3.8
   Octadecenoyl-CoA (n-C18:1CoA) <=> Trans-Octadec-2-enoyl-CoA  (cytosol)
   Genes: k141_29_240

10. 3-hydroxyacyl-CoA dehydratase (3-hydroxyoctadecanoyl-CoA), EC 4.2.1.134, 4.2.1.17
   (S)-3-Hydroxyoctadecanoyl-CoA <=> H2O + Trans-Octadec-2-enoyl-CoA  (cytosol)
   Genes: k141_29_240

11. 3-hydroxyacyl-CoA dehydrogenase (3-hydroxyacyl-CoA dehydrogenase (3-oxovaleryl-CoA))
   3-Ocopentanoyl-CoA + H+ + NADH <=> 3-Hydroxypentoyl-CoA + NAD+  (cytosol)
   Genes: k141_29_240

12. 3-hydroxyacyl-CoA dehydratase (3-hydroxypentanoyl-CoA)
   3-Hydroxypentoyl-CoA <=> H2O + Pent-2-enoyl-CoA  (cytosol)
   Genes: k141_29_240

13. 3-hydroxyacyl-CoA dehydratase (3-hydroxybutanoyl-CoA), EC 4.2.1.150, 4.2.1.17, 4.2.1.55
   (S)-3-Hydroxybutanoyl-CoA <=> Crotonoyl-CoA + H2O  (cytosol)
   Genes: k141_29_240

14. 3-hydroxyacyl-CoA dehydratase (3-hydroxyhexanoyl-CoA), EC 4.2.1.17, 4.2.1.74
   (S)-3-Hydroxyhexanoyl-CoA <=> H2O + Trans-Hex-2-enoyl-CoA  (cytosol)
   Genes: k141_29_240

15. 3-hydroxyacyl-CoA dehydratase (3-hydroxyoctanoyl-CoA), EC 4.2.1.17, 4.2.1.74
   (S)-3-Hydroxyoctanoyl-CoA <=> H2O + Trans-Oct-2-enoyl-CoA  (cytosol)
   Genes: k141_29_240

16. 3-hydroxyacyl-CoA dehydratase (3-hydroxydecanoyl-CoA), EC 4.2.1.17, 4.2.1.74
   (S)-3-Hydroxydecanoyl-CoA <=> Trans-Dec-2-enoyl-CoA + H2O  (cytosol)
   Genes: k141_29_240

17. 3-hydroxyacyl-CoA dehydratase (3-hydroxydodecanoyl-CoA), EC 4.2.1.17, 4.2.1.74
   (S)-3-Hydroxydodecanoyl-CoA <=> Trans-Dodec-2-enoyl-CoA + H2O  (cytosol)
   Genes: k141_29_240

18. 3-hydroxyacyl-CoA dehydrogenase (acetoacetyl-CoA), EC 1.1.1.35
   Acetoacetyl-CoA + H+ + NADH <=> (S)-3-Hydroxybutanoyl-CoA + NAD+  (cytosol)
   Genes: k141_29_240

19. 3-hydroxyacyl-CoA dehydrogenase (acetoacetyl-CoA), EC 1.1.1.35
   (S)-3-Hydroxybutanoyl-CoA + NAD+ => Acetoacetyl-CoA + H+ + NADH  (cytosol)
   Genes: k141_29_240

20. 3-hydroxyacyl-CoA dehydrogenase (3-oxohexanoyl-CoA), EC 1.1.1.211, 1.1.1.35
   3-Oxohexanoyl-CoA + H+ + NADH <=> (S)-3-Hydroxyhexanoyl-CoA + NAD+  (cytosol)
   Genes: k141_29_240

21. 3-hydroxyacyl-CoA dehydrogenase (3-oxohexanoyl-CoA), EC 1.1.1.211, 1.1.1.35
   (S)-3-Hydroxyhexanoyl-CoA + NAD+ => 3-Oxohexanoyl-CoA + H+ + NADH  (cytosol)
   Genes: k141_29_240

22. 3-hydroxyacyl-CoA dehydrogenase (3-oxooctanoyl-CoA), EC 1.1.1.211, 1.1.1.35
   3-Oxooctanoyl-CoA + H+ + NADH <=> (S)-3-Hydroxyoctanoyl-CoA + NAD+  (cytosol)
   Genes: k141_29_240

23. 3-hydroxyacyl-CoA dehydrogenase (3-oxooctanoyl-CoA), EC 1.1.1.211, 1.1.1.35
   (S)-3-Hydroxyoctanoyl-CoA + NAD+ => 3-Oxooctanoyl-CoA + H+ + NADH  (cytosol)
   Genes: k141_29_240

24. 3-hydroxyacyl-CoA dehydrogenase (3-oxodecanoyl-CoA), EC 1.1.1.211, 1.1.1.35
   3-Oxodecanoyl-CoA + H+ + NADH <=> (S)-3-Hydroxydecanoyl-CoA + NAD+  (cytosol)
   Genes: k141_29_240

25. 3-hydroxyacyl-CoA dehydrogenase (3-oxodecanoyl-CoA), EC 1.1.1.211, 1.1.1.35
   (S)-3-Hydroxydecanoyl-CoA + NAD+ => 3-Oxodecanoyl-CoA + H+ + NADH  (cytosol)
   Genes: k141_29_240

26. 3-hydroxyacyl-CoA dehydrogenase (3-oxododecanoyl-CoA), EC 1.1.1.211, 1.1.1.35
   3-Oxododecanoyl-CoA + H+ + NADH <=> (S)-3-Hydroxydodecanoyl-CoA + NAD+  (cytosol)
   Genes: k141_29_240

27. 3-hydroxyacyl-CoA dehydrogenase (3-oxododecanoyl-CoA), EC 1.1.1.211, 1.1.1.35
   (S)-3-Hydroxydodecanoyl-CoA + NAD+ => 3-Oxododecanoyl-CoA + H+ + NADH  (cytosol)
   Genes: k141_29_240

28. 3-hydroxyacyl-CoA dehydrogenase (3-oxotetradecanoyl-CoA), EC 1.1.1.211, 1.1.1.35
   3-Oxotetradecanoyl-CoA + H+ + NADH <=> (S)-3-Hydroxytetradecanoyl-CoA + NAD+  (cytosol)
   Genes: k141_29_240

29. 3-hydroxyacyl-CoA dehydrogenase (3-oxotetradecanoyl-CoA), EC 1.1.1.211, 1.1.1.35
   (S)-3-Hydroxytetradecanoyl-CoA + NAD+ => 3-Oxotetradecanoyl-CoA + H+ + NADH  (cytosol)
   Genes: k141_29_240

30. 3-hydroxyacyl-CoA dehydrogenase (3-oxohexadecanoyl-CoA), EC 1.1.1.211, 1.1.1.35
   3-Oxohexadecanoyl-CoA + H+ + NADH <=> (S)-3-Hydroxyhexadecanoyl-CoA + NAD+  (cytosol)
   Genes: k141_29_240

31. 3-hydroxyacyl-CoA dehydrogenase (3-oxohexadecanoyl-CoA), EC 1.1.1.211, 1.1.1.35
   (S)-3-Hydroxyhexadecanoyl-CoA + NAD+ => 3-Oxohexadecanoyl-CoA + H+ + NADH  (cytosol)
   Genes: k141_29_240

32. 3-hydroxyacyl-CoA dehydrogenase (3-oxooctadecanoyl-CoA), peroxisomal, EC 1.1.1.35
   3-Oxooctadecanoyl-CoA + H+ + NADH <=> (S)-3-Hydroxyoctadecanoyl-CoA + NAD+  (cytosol)
   Genes: k141_29_240

33. 3-hydroxyacyl-CoA dehydrogenase (3-oxooctadecanoyl-CoA), EC 1.1.1.35
   (S)-3-Hydroxyoctadecanoyl-CoA + NAD+ => 3-Oxooctadecanoyl-CoA + H+ + NADH  (cytosol)
   Genes: k141_29_240